1174 (emmaatlls/git_repository_emma): Carbohydrates and related molecules
Organism: an organism or community that the file does not name
11 reactions and 7 genes.
The model file names no subsystems; reactions are grouped by the subsystem or pathway that their identifiers have in BiGG, VMH, KEGG or MetaCyc, so a group may be only a fragment of its pathway.

reaction | equation | compartment | EC | gene rule | PMID
ALDD3: Aldehyde dehydrogenase  propanal  NAD | H2O + NAD+ + Propanal => 2 H+ + NADH + Propionate (n-C3:0) | cytosol | - | CMLODL_03522 | -
ALDD31_1: Aldehyde dehydrogenase  aminoacetaldehyde  NAD | Aminoacetaldehyde C2H5NO + H2O + NAD+ => Glycine + 2 H+ + NADH | cytosol | - | CMLODL_03522 | -
ALDD4x: Aldehyde dehydrogenase  methylmalonate semialdehyde  NAD | H2O + S Methylmalonate semialdehyde + NAD+ => 2 H+ + Methylmalonate + NADH | cytosol | - | CMLODL_03522 | -
ALDD5: Aldehyde dehydrogenase  pentanal  NAD | H2O + NAD+ + Pentanal => 2 H+ + NADH + Pentanoate | cytosol | 1.2.1.19, 1.2.1.24, 1.2.1.3 | CMLODL_03522 | -
ALDD6: Aldehyde dehydrogenase  hexanal  NAD | H2O + Hexanal + NAD+ => 2 H+ + Hexanoate (n-C6:0) + NADH | cytosol | 1.2.1.3, 1.2.1.36, 1.2.1.48, 1.2.1.5 | CMLODL_03522 | -
ARABRr: Arabinose reductase | L-Arabinose + H+ + NADPH <=> L Arabinitol + NADP+ | cytosol | 1.1.1.2, 1.1.1.21 | CMLODL_01996 | -
FORAMD | Formamide + H2O => Formate + Ammonium | cytosol | 3.5.1.49 | CMLODL_00404 or CMLODL_05484 | -
GALCTD_1: Galactarate dehydratase | D Galactarate => 5 Dehydro 4 deoxy D glucarate + H2O | cytosol | 4.2.1.42 | CMLODL_00464 | -
D4DGCD: 5 dehydro 4 deoxyglucarate dehydratase | 5 Dehydro 4 deoxy D glucarate + H+ => 2 5 Dioxopentanoate + CO2 + H2O | cytosol | - | CMLODL_04944 | -
GLCRD_1: Glucarate dehydratase | D-Glucarate => 5 Dehydro 4 deoxy D glucarate + H2O | cytosol | 4.2.1.40 | CMLODL_00467 | -
MCA: Methyl cis aconitase | 2-Methylcitrate <=> Methylisocitrate | cytosol | - | - | -